Biosynthesis of vancomycin group antibiotics in Sphingobium sp. SYK-6
Subsystem of Path2Models BMID000000140477, a genome-scale metabolic model of Sphingobium sp. SYK-6. It holds 1 reaction and 4 genes.
The model assigns no subsystems; reactions are grouped by the KEGG pathway of their KEGG reaction, so a group may be only a fragment of its pathway. Arrows are two-way because the pipeline did not curate directions.

- H2O + dTDP-4-dehydro-6-deoxy-alpha-D-glucose ⇌ dTDP-alpha-D-glucose in the intracellular. dTDPglucose 4,6-hydro-lyase (EC 4.2.1.46), encoded by SLG_15950 or SLG_34160 or MetaCyc_GI2Q_1611_MONOMER or MetaCyc_GI2Q_3464_MONOMER.